Lactobacillus salivarius strain KLW003 (Tjmoutinho/Lactobacillus): D-Glutamine and D-glutamate metabolism
Organism: Ligilactobacillus salivarius
3 reactions and 3 genes.
The model file names no subsystems; reactions are grouped by the subsystem or pathway that their identifiers have in BiGG, VMH, KEGG or MetaCyc, so a group may be only a fragment of its pathway.

reaction | equation | compartment | EC | gene rule | PMID
glutamate racemase | L-Glutamate ⇌ D-Glutamate | cytosol | 5.1.1.3 | 1624__SBML_DOT^SBML_DOT__peg_._1809 or 1624__SBML_DOT^SBML_DOT__peg_._1830 | -
UDP-N-acetylmuramoyl-L-alanine:D-glutamate ligase(ADP-forming) | ATP + D-Glutamate + UDP-N-acetylmuramoyl-L-alanine → ADP + Phosphate + H+ + UDP-N-acetylmuramoyl-L-alanyl-D-glutamate | cytosol | 6.3.2.9 | 1624__SBML_DOT^SBML_DOT__peg_._870 | -
UDP-N-acetylmuramate:L-alanine ligase (ADP-forming) | ATP + L-Alanine + UDP-MurNAc → ADP + Phosphate + H+ + UDP-N-acetylmuramoyl-L-alanine | cytosol | 6.3.2.8 | - | -

Genes: 1624__SBML_DOT^SBML_DOT__peg_._870, 1624__SBML_DOT^SBML_DOT__peg_._1809, 1624__SBML_DOT^SBML_DOT__peg_._1830